A KEGG organism pathway
Organism: Clostridium perfringens SM101 (Prokaryotes > Bacteria > Clostridia > Clostridium)
Projected from a reference pathway through KEGG orthologs, so not all of it need apply to this organism.

Reactions
* (S)-3-Hydroxybutanoyl-CoA => Acetoacetyl-CoA. (S)-3-Hydroxybutanoyl-CoA + NADP+ <=> Acetoacetyl-CoA + NADPH + H+ (R01976, EC 1.1.1.157). Catalysed by 3-hydroxybutyryl-CoA dehydrogenase: hbd (CPR_2283).
* Acetoacetyl-CoA => Acetyl-CoA. 2 Acetyl-CoA <=> CoA + Acetoacetyl-CoA (R00238, EC 2.3.1.9). Catalysed by acetyl-CoA C-acetyltransferase: CPR_2170.

Name of this pathway: Benzoate degradation - Clostridium perfringens SM101
KEGG pathway cpr00362
Class: Metabolism > Xenobiotics biodegradation and metabolism
